Glutathione metabolism in Malonomonas rubra
Subsystem of 57040.0 (lanl/friendlyNets), a genome-scale metabolic model of Malonomonas rubra. It holds 3 reactions and 7 genes.
The model file names no subsystems; reactions are grouped by the subsystem or pathway that their identifiers have in BiGG, VMH, KEGG or MetaCyc, so a group may be only a fragment of its pathway.

1. L-cysteinylglycine dipeptidase, EC 3.4.11.1, 3.4.11.2, 3.4.11.23
   H2O + Cys-Gly <-> Glycine + L-Cysteine  (cytosol)
   Genes: SHJ86908.1 or SHI79550.1 or SHJ71180.1 or SHJ30184.1 or SHI50542.1

2. L-Glutamate:L-cysteine gamma-ligase (ADP-forming), EC 6.3.2.2
   L-Glutamate + L-Cysteine + ATP -> Phosphate + gamma-Glutamylcysteine + ADP + H+  (cytosol)
   Genes: SHJ67940.1

3. glutathione:NADP+ oxidoreductase, EC 1.6.4.2, 1.8.1.7
   2 GSH + NADP <-> Oxidized glutathione + NADPH + H+  (cytosol)
   Genes: SHI72478.1

Genes: SHJ67940.1, SHJ86908.1, SHI79550.1, SHJ71180.1, SHJ30184.1, SHI50542.1, SHI72478.1